One subsystem of HB (cumbof/muODE), a genome-scale metabolic model of an organism or community that the file does not name: 5 reactions.

1. Butanoyl-CoA:acetate CoA-transferase, EC 2.8.3.1, 2.8.3.8
   Acetate + Butyryl-CoA <-> Acetyl-CoA + Butyrate  (cytosol)

2. Acetoacetyl-CoA:acetate CoA-transferase, EC 2.8.3.1, 2.8.3.8
   Acetate + Acetoacetyl-CoA <-> Acetyl-CoA + Acetoacetate  (cytosol)

3. 3-hydroxy-5-oxohexanoyl-CoA:acetate CoA-transferase, EC 2.8.3.1, 2.8.3.8
   H+ + Acetyl-CoA + 3-Hydroxy-5-oxohexanoate <-> Acetate + 3-Hydroxy-5-oxohexanoyl-CoA  (cytosol)

4. Acyl-CoA:acetate CoA-transferase, EC 2.8.3.1, 2.8.3.8
   Acetate + Acyl-CoA -> H+ + Acetyl-CoA + Alkanate  (cytosol)

5. Acetyl-CoA:hexanoate-CoA transferase, EC 2.8.3.1, 2.8.3.8
   Acetyl-CoA + Hexanoate <-> Acetate + Hexanoyl-CoA  (cytosol)

Subsystem: PHLOROGLUCINOL-DEG-PWY